Pathway: Fatty acid metabolism - Caproicibacter fermentans
KEGG pathway cfem01212
Organism: Caproicibacter fermentans (Prokaryotes > Bacteria > Clostridia > Caproicibacter)
The steps and any description are KEGG's general ones. This genome's genes are matched to them by orthology.
Class: Pathway map

## Fatty acid biosynthesis, elongation (module M00083, complete in this genome)
1. Acetyl-[acyl-carrier protein] + Malonyl-[acyl-carrier protein] => Acetoacetyl-[acp]. Acetyl-[acyl-carrier protein] + Malonyl-[acyl-carrier protein] <=> Acetoacetyl-[acp] + CO2 + Acyl-carrier protein (R04355, EC 2.3.1.179). Catalysed by 3-oxoacyl-[acyl-carrier-protein] synthase II: fabF (HCR03_01290).
2. Acetoacetyl-[acp] => (3R)-3-Hydroxybutanoyl-[acyl-carrier protein]. (3R)-3-Hydroxybutanoyl-[acyl-carrier protein] + NADP+ <=> Acetoacetyl-[acp] + NADPH + H+ (R04533, EC 1.1.1.100). Catalysed by 3-oxoacyl-[acyl-carrier protein] reductase: fabG (HCR03_01280), HCR03_13110.
3. (3R)-3-Hydroxybutanoyl-[acyl-carrier protein] => But-2-enoyl-[acyl-carrier protein]. (3R)-3-Hydroxybutanoyl-[acyl-carrier protein] <=> But-2-enoyl-[acyl-carrier protein] + H2O (R04428, EC 4.2.1.59). Catalysed by 3-hydroxyacyl-[acyl-carrier-protein] dehydratase: HCR03_01300.
4. But-2-enoyl-[acyl-carrier protein] => Butyryl-[acp]. Butyryl-[acp] + NAD+ <=> But-2-enoyl-[acyl-carrier protein] + NADH + H+ (R04429, EC 1.3.1.9). Catalysed by enoyl-[acyl-carrier protein] reductase II: fabK (HCR03_01270).
5. Butyryl-[acp] + Malonyl-[acyl-carrier protein] => 3-Oxohexanoyl-[acp]. Butyryl-[acp] + Malonyl-[acyl-carrier protein] <=> 3-Oxohexanoyl-[acp] + CO2 + Acyl-carrier protein (R04952, EC 2.3.1.179). Catalysed by 3-oxoacyl-[acyl-carrier-protein] synthase II: fabF.
6. 3-Oxohexanoyl-[acp] => (3R)-3-Hydroxyhexanoyl-[acyl-carrier protein]. (3R)-3-Hydroxyhexanoyl-[acyl-carrier protein] + NADP+ <=> 3-Oxohexanoyl-[acp] + NADPH + H+ (R04953, EC 1.1.1.100). Catalysed by 3-oxoacyl-[acyl-carrier protein] reductase: fabG, HCR03_13110.
7. (3R)-3-Hydroxyhexanoyl-[acyl-carrier protein] => trans-Hex-2-enoyl-[acp]. (3R)-3-Hydroxyhexanoyl-[acyl-carrier protein] <=> trans-Hex-2-enoyl-[acp] + H2O (R04954, EC 4.2.1.59). Catalysed by 3-hydroxyacyl-[acyl-carrier-protein] dehydratase: HCR03_01300.
8. trans-Hex-2-enoyl-[acp] => Hexanoyl-[acp]. Hexanoyl-[acp] + NAD+ <=> trans-Hex-2-enoyl-[acp] + NADH + H+ (R04955, EC 1.3.1.9). Catalysed by enoyl-[acyl-carrier protein] reductase II: fabK.
9. Hexanoyl-[acp] + Malonyl-[acyl-carrier protein] => 3-Oxooctanoyl-[acp]. Hexanoyl-[acp] + Malonyl-[acyl-carrier protein] <=> 3-Oxooctanoyl-[acp] + CO2 + Acyl-carrier protein (R04957, EC 2.3.1.179). Catalysed by 3-oxoacyl-[acyl-carrier-protein] synthase II: fabF.
10. 3-Oxooctanoyl-[acp] => (3R)-3-Hydroxyoctanoyl-[acyl-carrier protein]. (3R)-3-Hydroxyoctanoyl-[acyl-carrier protein] + NADP+ <=> 3-Oxooctanoyl-[acp] + NADPH + H+ (R04536, EC 1.1.1.100). Catalysed by 3-oxoacyl-[acyl-carrier protein] reductase: fabG, HCR03_13110.
11. (3R)-3-Hydroxyoctanoyl-[acyl-carrier protein] => trans-Oct-2-enoyl-[acp]. (3R)-3-Hydroxyoctanoyl-[acyl-carrier protein] <=> trans-Oct-2-enoyl-[acp] + H2O (R04537, EC 4.2.1.59). Catalysed by 3-hydroxyacyl-[acyl-carrier-protein] dehydratase: HCR03_01300.
12. trans-Oct-2-enoyl-[acp] => Octanoyl-[acp]. Octanoyl-[acp] + NAD+ <=> trans-Oct-2-enoyl-[acp] + NADH + H+ (R04958, EC 1.3.1.9). Catalysed by enoyl-[acyl-carrier protein] reductase II: fabK.
13. Octanoyl-[acp] + Malonyl-[acyl-carrier protein] => 3-Oxodecanoyl-[acp]. Octanoyl-[acp] + Malonyl-[acyl-carrier protein] <=> 3-Oxodecanoyl-[acp] + CO2 + Acyl-carrier protein (R04960, EC 2.3.1.179). Catalysed by 3-oxoacyl-[acyl-carrier-protein] synthase II: fabF.
14. 3-Oxodecanoyl-[acp] => (3R)-3-Hydroxydecanoyl-[acyl-carrier protein]. (3R)-3-Hydroxydecanoyl-[acyl-carrier protein] + NADP+ <=> 3-Oxodecanoyl-[acp] + NADPH (R04534, EC 1.1.1.100). Catalysed by 3-oxoacyl-[acyl-carrier protein] reductase: fabG, HCR03_13110.
15. (3R)-3-Hydroxydecanoyl-[acyl-carrier protein] => trans-Dec-2-enoyl-[acp]. (3R)-3-Hydroxydecanoyl-[acyl-carrier protein] <=> trans-Dec-2-enoyl-[acp] + H2O (R04535, EC 4.2.1.59). Catalysed by 3-hydroxyacyl-[acyl-carrier-protein] dehydratase: HCR03_01300.
16. trans-Dec-2-enoyl-[acp] => Decanoyl-[acp]. Decanoyl-[acp] + NAD+ <=> trans-Dec-2-enoyl-[acp] + NADH + H+ (R04961, EC 1.3.1.9). Catalysed by enoyl-[acyl-carrier protein] reductase II: fabK.
17. Decanoyl-[acp] + Malonyl-[acyl-carrier protein] => 3-Oxododecanoyl-[acp]. Decanoyl-[acp] + Malonyl-[acyl-carrier protein] <=> 3-Oxododecanoyl-[acp] + CO2 + Acyl-carrier protein (R04963, EC 2.3.1.179). Catalysed by 3-oxoacyl-[acyl-carrier-protein] synthase II: fabF.
18. 3-Oxododecanoyl-[acp] => (3R)-3-Hydroxydodecanoyl-[acyl-carrier protein]. (3R)-3-Hydroxydodecanoyl-[acyl-carrier protein] + NADP+ <=> 3-Oxododecanoyl-[acp] + NADPH + H+ (R04964, EC 1.1.1.100). Catalysed by 3-oxoacyl-[acyl-carrier protein] reductase: fabG, HCR03_13110.
19. (3R)-3-Hydroxydodecanoyl-[acyl-carrier protein] => trans-Dodec-2-enoyl-[acp]. (3R)-3-Hydroxydodecanoyl-[acyl-carrier protein] <=> trans-Dodec-2-enoyl-[acp] + H2O (R04965, EC 4.2.1.59). Catalysed by 3-hydroxyacyl-[acyl-carrier-protein] dehydratase: HCR03_01300.
20. trans-Dodec-2-enoyl-[acp] => Dodecanoyl-[acyl-carrier protein]. Dodecanoyl-[acyl-carrier protein] + NAD+ <=> trans-Dodec-2-enoyl-[acp] + NADH + H+ (R04724, EC 1.3.1.9). Catalysed by enoyl-[acyl-carrier protein] reductase II: fabK.
21. Dodecanoyl-[acyl-carrier protein] + Malonyl-[acyl-carrier protein] => 3-Oxotetradecanoyl-[acp]. Dodecanoyl-[acyl-carrier protein] + Malonyl-[acyl-carrier protein] <=> 3-Oxotetradecanoyl-[acp] + CO2 + Acyl-carrier protein (R04726, EC 2.3.1.179). Catalysed by 3-oxoacyl-[acyl-carrier-protein] synthase II: fabF.
22. 3-Oxotetradecanoyl-[acp] => (3R)-3-Hydroxytetradecanoyl-[acyl-carrier protein]. (3R)-3-Hydroxytetradecanoyl-[acyl-carrier protein] + NADP+ <=> 3-Oxotetradecanoyl-[acp] + NADPH + H+ (R04566, EC 1.1.1.100). Catalysed by 3-oxoacyl-[acyl-carrier protein] reductase: fabG, HCR03_13110.
23. (3R)-3-Hydroxytetradecanoyl-[acyl-carrier protein] => trans-Tetradec-2-enoyl-[acp]. (3R)-3-Hydroxytetradecanoyl-[acyl-carrier protein] <=> trans-Tetradec-2-enoyl-[acp] + H2O (R04568, EC 4.2.1.59). Catalysed by 3-hydroxyacyl-[acyl-carrier-protein] dehydratase: HCR03_01300.
24. trans-Tetradec-2-enoyl-[acp] => Tetradecanoyl-[acp]. Tetradecanoyl-[acp] + NAD+ <=> trans-Tetradec-2-enoyl-[acp] + NADH + H+ (R04966, EC 1.3.1.9). Catalysed by enoyl-[acyl-carrier protein] reductase II: fabK.
25. Tetradecanoyl-[acp] + Malonyl-[acyl-carrier protein] => 3-Oxohexadecanoyl-[acp]. Tetradecanoyl-[acp] + Malonyl-[acyl-carrier protein] <=> 3-Oxohexadecanoyl-[acp] + CO2 + Acyl-carrier protein (R04968, EC 2.3.1.179). Catalysed by 3-oxoacyl-[acyl-carrier-protein] synthase II: fabF.
26. 3-Oxohexadecanoyl-[acp] => (3R)-3-Hydroxypalmitoyl-[acyl-carrier protein]. (3R)-3-Hydroxypalmitoyl-[acyl-carrier protein] + NADP+ <=> 3-Oxohexadecanoyl-[acp] + NADPH + H+ (R04543, EC 1.1.1.100). Catalysed by 3-oxoacyl-[acyl-carrier protein] reductase: fabG, HCR03_13110.
27. (3R)-3-Hydroxypalmitoyl-[acyl-carrier protein] => trans-Hexadec-2-enoyl-[acp]. (3R)-3-Hydroxypalmitoyl-[acyl-carrier protein] <=> trans-Hexadec-2-enoyl-[acp] + H2O (R04544, EC 4.2.1.59). Catalysed by 3-hydroxyacyl-[acyl-carrier-protein] dehydratase: HCR03_01300.
28. trans-Hexadec-2-enoyl-[acp] => Hexadecanoyl-[acp]. Hexadecanoyl-[acp] + NAD+ <=> trans-Hexadec-2-enoyl-[acp] + NADH + H+ (R04969, EC 1.3.1.9). Catalysed by enoyl-[acyl-carrier protein] reductase II: fabK.

## Fatty acid biosynthesis, initiation (module M00082, complete in this genome)
1. Acetyl-CoA => Malonyl-CoA. ATP + Acetyl-CoA + HCO3- <=> ADP + Orthophosphate + Malonyl-CoA (R00742, EC 6.4.1.2). Catalysed by acetyl-CoA carboxylase, biotin carboxylase subunit: accC (HCR03_01305); acetyl-CoA carboxylase carboxyl transferase subunit alpha: HCR03_01315; acetyl-CoA carboxylase carboxyl transferase subunit beta: HCR03_01310; acetyl-CoA carboxylase biotin carboxyl carrier protein: accB (HCR03_01295).
2. Malonyl-CoA => Malonyl-[acyl-carrier protein]. Malonyl-CoA + Acyl-carrier protein <=> CoA + Malonyl-[acyl-carrier protein] (R01626, EC 2.3.1.39). Catalysed by [acyl-carrier-protein] S-malonyltransferase: HCR03_01275.
3. From the substrate of step 1: Acetyl-CoA => Acetyl-[acyl-carrier protein]. Reaction R01624. No gene is listed for this step.
4. Acetyl-[acyl-carrier protein] + Malonyl-[acyl-carrier protein] => Acetoacetyl-[acp]. Reaction R04355 (fabF), as in step 1 of module M00083.
Alternative to steps 3-4: Acetyl-CoA + Malonyl-[acyl-carrier protein] => Acetoacetyl-[acp]. Acetyl-CoA + Malonyl-[acyl-carrier protein] <=> Acetoacetyl-[acp] + CoA + CO2 (R10707, EC 2.3.1.180). Catalysed by 3-oxoacyl-[acyl-carrier-protein] synthase III: HCR03_01260.

## Further reactions
Hexanoyl-CoA => trans-Hex-2-enoyl-CoA. Hexanoyl-CoA + FAD <=> trans-Hex-2-enoyl-CoA + FADH2 (R04751, EC 1.3.8.1). Catalysed by butyryl-CoA dehydrogenase: HCR03_03700, HCR03_18965.
3-Oxohexanoyl-CoA <=> Butanoyl-CoA + Acetyl-CoA. Acetyl-CoA + Butanoyl-CoA <=> CoA + 3-Oxohexanoyl-CoA (R01177, EC 2.3.1.9). Catalysed by acetyl-CoA C-acetyltransferase: HCR03_03715, HCR03_18520.
Butanoyl-CoA <=> Crotonoyl-CoA. Butanoyl-CoA + FAD <=> FADH2 + Crotonoyl-CoA (R01175, EC 1.3.8.1). Catalysed by butyryl-CoA dehydrogenase: HCR03_03700, HCR03_18965.
Acetoacetyl-CoA <=> Acetyl-CoA. 2 Acetyl-CoA <=> CoA + Acetoacetyl-CoA (R00238, EC 2.3.1.9). Catalysed by acetyl-CoA C-acetyltransferase: HCR03_03715, HCR03_18520.
Hexadecanoyl-[acp] => 3-Oxostearoyl-[acp]. Hexadecanoyl-[acp] + Malonyl-[acyl-carrier protein] <=> 3-Oxostearoyl-[acp] + Acyl-carrier protein + CO2 (R07762, EC 2.3.1.179). Catalysed by 3-oxoacyl-[acyl-carrier-protein] synthase II: fabF.
3-Oxostearoyl-[acp] => (3R)-3-Hydroxyoctadecanoyl-[acyl-carrier protein]. 3-Oxostearoyl-[acp] + NADPH + H+ <=> (3R)-3-Hydroxyoctadecanoyl-[acyl-carrier protein] + NADP+ (R07763, EC 1.1.1.100). Catalysed by 3-oxoacyl-[acyl-carrier protein] reductase: fabG, HCR03_13110.
(3R)-3-Hydroxyoctadecanoyl-[acyl-carrier protein] => (2E)-Octadecenoyl-[acp]. (3R)-3-Hydroxyoctadecanoyl-[acyl-carrier protein] <=> (2E)-Octadecenoyl-[acp] + H2O (R07764, EC 2.3.1.-, 4.2.1.-). Catalysed by 3-hydroxyacyl-[acyl-carrier-protein] dehydratase: HCR03_01300.
(2E)-Octadecenoyl-[acp] => Octadecanoyl-[acyl-carrier protein]. (2E)-Octadecenoyl-[acp] + NADH + H+ <=> Octadecanoyl-[acyl-carrier protein] + NAD+ (R07765, EC 1.3.1.9). Catalysed by enoyl-[acyl-carrier protein] reductase II: fabK.

## Modules complete in this genome
Fatty acid biosynthesis, initiation (M00082)
Fatty acid biosynthesis, elongation (M00083)
